Lactobacillus plantarum WJL (Tjmoutinho/Lactobacillus): Glycerophospholipid metabolism
Organism: Lactiplantibacillus plantarum WJL
10 reactions and 11 genes.
The model file names no subsystems; reactions are grouped by the subsystem or pathway that their identifiers have in BiGG, VMH, KEGG or MetaCyc, so a group may be only a fragment of its pathway.

1. sn-Glycero-3-phosphocholine glycerophosphohydrolase (rxn00758_c), EC 3.1.4.2, 3.1.4.46
   H2O + Glycerophosphocholine → H+ + Glycerol-3-phosphate + Choline  (cytosol)
   Genes: 1350466_._4_._peg_._1277 or 1350466_._4_._peg_._230 or 1350466_._4_._peg_._413

2. sn-Glycerol-3-phosphate:oxygen 2-oxidoreductase (rxn00614_c), EC 1.1.3.21
   O2 + Glycerol-3-phosphate → H2O2 + Glycerone-phosphate  (cytosol)
   Genes: 1350466_._4_._peg_._2564

3. sn-Glycerol-3-phosphate:NADP+ 2-oxidoreductase (rxn00612_c), EC 1.1.1.94
   NADP + Glycerol-3-phosphate ⇌ NADPH + H+ + Glycerone-phosphate  (cytosol)
   Genes: 1350466_._4_._peg_._2900 or 1350466_._4_._peg_._2900

4. sn-Glycerol-3-phosphate:NAD+ 2-oxidoreductase (rxn00611_c), EC 1.1.1.8, 1.1.1.94
   NAD + Glycerol-3-phosphate ⇌ NADH + H+ + Glycerone-phosphate  (cytosol)
   Genes: 1350466_._4_._peg_._2900 or 1350466_._4_._peg_._2900

5. Acyl-CoA:glycerone-phosphate O-acyltransferase (rxn05919_c), EC 2.3.1.42
   Glycerone-phosphate + Acyl-CoA ⇌ CoA + Acylglycerone phosphate  (cytosol)
   Genes: 1350466_._4_._peg_._1243

6. sn-Glycero-3-phosphoethanolamine glycerophosphohydrolase (rxn01073_c), EC 3.1.4.2, 3.1.4.46
   H2O + Glycerophosphoethanolamine ⇌ H+ + Glycerol-3-phosphate + Aminoethanol  (cytosol)
   Genes: 1350466_._4_._peg_._1277 or 1350466_._4_._peg_._230 or 1350466_._4_._peg_._413

7. CTP:sn-glycerol-3-phosphate cytidylyltransferase (rxn00621_c), EC 2.7.7.39
   CTP + Glycerol-3-phosphate ⇌ PPi + CDPglycerol  (cytosol)
   Genes: 1350466_._4_._peg_._3400 or 1350466_._4_._peg_._3463

8. ethanolamine ammonia-lyase (acetaldehyde-forming) (rxn00539_c), EC 4.3.1.7
   Aminoethanol ⇌ NH3 + Acetaldehyde  (cytosol)
   Genes: 1350466_._4_._peg_._1866

9. ATP:choline phosphotransferase (rxn00751_c), EC 2.7.1.32
   ATP + Choline ⇌ ADP + H+ + Phosphocholine  (cytosol)
   Genes: 1350466_._4_._peg_._559

10. CTP:ethanolamine-phosphate cytidylyltransferase (rxn01479_c), EC 2.7.7.14
   CTP + Phosphoethanolamine ⇌ PPi + CDPethanolamine  (cytosol)
   Genes: 1350466_._4_._peg_._372

Genes: 1350466_._4_._peg_._1866, 1350466_._4_._peg_._2564, 1350466_._4_._peg_._2900, 1350466_._4_._peg_._1277, 1350466_._4_._peg_._230, 1350466_._4_._peg_._413, 1350466_._4_._peg_._372, 1350466_._4_._peg_._559, 1350466_._4_._peg_._1243, 1350466_._4_._peg_._3400, 1350466_._4_._peg_._3463